# Cardiolipin Biosynthesis CL(a-13:0/a-21:0/a-15:0/a-21:0)[rac] (SMP0369376)

Organism: Homo sapiens
Category: Metabolite Pathway / Metabolic

## Reactions among these elements
1. Dihydroxyacetone phosphate + NADH => Glycerol 3-phosphate + NAD; catalysed by Glycerol-3-phosphate dehydrogenase [NAD(+)], cytoplasmic (GPD1)
2. Anteisotridecanoyl-CoA + Glycerol 3-phosphate => Coenzyme A + LysoPA(a-13:0/0:0); catalysed by Glycerol-3-phosphate acyltransferase (GPAM)
3. LysoPA(a-13:0/0:0) + Anteisoheneicosanoyl-CoA => PA(a-13:0/a-21:0) + Coenzyme A; catalysed by 1-Acyl-sn-glycerol-3-phosphate acyltransferase epsilon (AGPAT5)
4. Cytidine triphosphate + PA(a-13:0/a-21:0) => Pyrophosphate + CDP-DG(a-13:0/a-21:0); catalysed by Phosphatidate cytidylyltransferase 2 (CDS2)
5. CDP-DG(a-13:0/a-21:0) + Glycerol 3-phosphate => PGP(a-13:0/a-21:0) + Cytidine monophosphate; catalysed by CDP-diacylglycerol--glycerol-3-phosphate 3-phosphatidyltransferase, mitochondrial (PGS1)

## Proteins
Glycerol-3-phosphate dehydrogenase [NAD(+)], cytoplasmic (GPD1, P21695); 1-Acyl-sn-glycerol-3-phosphate acyltransferase epsilon (AGPAT5, Q9NUQ2); Phosphatidate cytidylyltransferase 2 (CDS2, O95674); CDP-diacylglycerol--glycerol-3-phosphate 3-phosphatidyltransferase, mitochondrial (PGS1, Q32NB8); Phosphatidylglycerophosphatase and protein-tyrosine phosphatase 1 (PTPMT1, Q8WUK0); Cardiolipin synthase (CRLS1, Q9UJA2); Glycerol-3-phosphate acyltransferase

## Genes in the diagram
GPAM

## Metabolites
Anteisoheneicosanoyl-CoA; Anteisotridecanoyl-CoA; CDP-DG(a-13:0/a-21:0); CDP-DG(a-15:0/a-21:0); Coenzyme A; Cytidine monophosphate; Cytidine triphosphate; Dihydroxyacetone phosphate; Glycerol 3-phosphate; Hydrogen Ion; LysoPA(a-13:0/0:0); NAD; NADH; PA(a-13:0/a-21:0); PG(16:0/16:0); PGP(a-13:0/a-21:0); Phosphate; Pyrophosphate; Water

## Summary
Cardiolipin (CL) is an important component of the inner mitochondrial membrane where it constitutes about 20% of the total lipid composition. It is essential for the optimal function of numerous enzymes that are involved in mitochondrial energy metabolism (Wikipedia). Cardiolipin biosynthesis occurs mainly in the mitochondria, but there also exists an alternative synthesis route for CDP-diacylglycerol that takes place in the endoplasmic reticulum. This second route may supplement this pathway. All membrane-localized enzymes are coloured dark green in the image. First, dihydroxyacetone phosphate (or glycerone phosphate) from glycolysis is used by the cytosolic enzyme glycerol-3-phosphate dehydrogenase [NAD(+)] to synthesize sn-glycerol 3-phosphate. Second, the mitochondrial outer membrane enzyme glycerol-3-phosphate acyltransferase esterifies an acyl-group to the sn-1 position of sn-glycerol 3-phosphate to form 1-acyl-sn-glycerol 3-phosphate (lysophosphatidic acid or LPA). Third, the enzyme 1-acyl-sn-glycerol-3-phosphate acyltransferase converts LPA into phosphatidic acid (PA or 1,2-diacyl-sn-glycerol 3-phosphate) by esterifying an acyl-group to the sn-2 position of the glycerol backbone. PA is then transferred to the inner mitochondrial membrane to continue cardiolipin synthesis. Fourth, magnesium-dependent phosphatidate cytidylyltransferase catalyzes the conversion of PA into CDP-diacylglycerol. Fifth, CDP-diacylglycerol--glycerol-3-phosphate 3-phosphatidyltransferase synthesizes phosphatidylglycerophosphate (PGP). Sixth, phosphatidylglycerophosphatase and protein-tyrosine phosphatase dephosphorylates PGP to form phosphatidylglycerol (PG). Last, cardiolipin synthase catalyzes the synthesis of cardiolipin by transferring a phosphatidyl group from a second CDP-diacylglycerol to PG. It requires a divalent metal cation cofactor.

## References
PMID 16678169, PMID 21173190, PMID 22409430, PMID 16460752, PMID 24549054, PMID 7772607, PMID 14702039, PMID 17974005